1262748.0 (lanl/friendlyNets): Thiamine metabolism
Organism: Bacteroides sp. CAG:709
7 reactions and 5 genes.
The model file names no subsystems; reactions are grouped by the subsystem or pathway that their identifiers have in BiGG, VMH, KEGG or MetaCyc, so a group may be only a fragment of its pathway.

- Toxopyrimidine + ATP → 4-Amino-5-phosphomethyl-2-methylpyrimidine + ADP + H+ in the cytosol. ATP:4-amino-5-hydroxymethyl-2-methylpyrimidine 5-phosphotransferase (EC 2.7.1.49), encoded by CDA95592.1.
- ATP + H+ + 4-Amino-5-phosphomethyl-2-methylpyrimidine → ADP + 4-Amino-2-methyl-5-diphosphomethylpyrimidine in the cytosol. ATP:4-amino-2-methyl-5-phosphomethylpyrimidine phosphotransferase (EC 2.7.4.7), encoded by CDA95592.1.
- 4-Methyl-5--2-phosphoethyl-thiazole + 4-Amino-2-methyl-5-diphosphomethylpyrimidine → Thiamine phosphate + PPi in the cytosol. 2-methyl-4-amino-5-hydroxymethylpyrimidine-diphosphate:4-methyl-5-(2-phosphoethyl)-thiazole 2-methyl-4-aminopyridine-5-methenyltransferase (EC 2.5.1.3), encoded by CDA95590.1.
- ATP + H+ + Thiamine phosphate → TPP + ADP in the cytosol. ATP:thiamin-phosphate phosphotransferase (EC 2.7.4.16), encoded by CDA92725.1.
- 2 H+ + 4-Amino-2-methyl-5-diphosphomethylpyrimidine + 2-(2-Carboxy-4-methylthiazol-5-yl)ethyl phosphate → CO2 + PPi + Thiamine phosphate in the cytosol. thiamine-phosphate diphosphorylase (EC 2.5.1.3), encoded by CDA95590.1.
- Pyruvate + H+ + Glyceraldehyde3-phosphate → CO2 + 1-deoxy-D-xylulose5-phosphate in the cytosol. 1-Deoxy-D-xylulose-5-phosphate pyruvate-lyase (carboxylating) (EC 2.2.1.7), encoded by CDA94719.1.
- (2R,5Z)-4-methyl-5-[2-(phosphonatooxy)ethylidene]-2,5-dihydro-1,3-thiazole-2-carboxylate → 2-(2-Carboxy-4-methylthiazol-5-yl)ethyl phosphate in the cytosol. 2-(2-carboxy-4-methylthiazol-5-yl)ethyl phosphate isomerase (EC 5.3.99.10), encoded by CDA95586.1.